# Fatty acid metabolism - Bacillus sp. OxB-1
KEGG pathway baco01212
Organism: Bacillus sp. OxB-1 (Prokaryotes > Bacteria > Bacilli > Bacillus)
Projected from a reference pathway through KEGG orthologs, so not all of it need apply to this organism.
Class: Pathway map

Fatty acid biosynthesis, elongation (module M00083, complete in this genome)
Step 1: Acetyl-[acyl-carrier protein] + Malonyl-[acyl-carrier protein] => Acetoacetyl-[acp]. Acetyl-[acyl-carrier protein] + Malonyl-[acyl-carrier protein] <=> Acetoacetyl-[acp] + CO2 + Acyl-carrier protein (R04355, EC 2.3.1.179). Catalysed by 3-oxoacyl-[acyl-carrier-protein] synthase II: OXB_1799.
Step 2: Acetoacetyl-[acp] => (3R)-3-Hydroxybutanoyl-[acyl-carrier protein]. (3R)-3-Hydroxybutanoyl-[acyl-carrier protein] + NADP+ <=> Acetoacetyl-[acp] + NADPH + H+ (R04533, EC 1.1.1.100). Catalysed by 3-oxoacyl-[acyl-carrier protein] reductase: OXB_0592, OXB_0781, OXB_1758, OXB_2012, OXB_2112, OXB_2602, OXB_3558.
Step 3: (3R)-3-Hydroxybutanoyl-[acyl-carrier protein] => But-2-enoyl-[acyl-carrier protein]. (3R)-3-Hydroxybutanoyl-[acyl-carrier protein] <=> But-2-enoyl-[acyl-carrier protein] + H2O (R04428, EC 4.2.1.59). Catalysed by 3-hydroxyacyl-[acyl-carrier-protein] dehydratase: OXB_1455.
Step 4: But-2-enoyl-[acyl-carrier protein] => Butyryl-[acp]. Butyryl-[acp] + NAD+ <=> But-2-enoyl-[acyl-carrier protein] + NADH + H+ (R04429, EC 1.3.1.9). Catalysed by enoyl-[acyl-carrier protein] reductase I: OXB_3559; enoyl-[acyl-carrier protein] reductase II: OXB_1206. Alternatively: Butyryl-[acp] + NADP+ <=> But-2-enoyl-[acyl-carrier protein] + NADPH + H+ (R04430, EC 1.3.1.10). Catalysed by enoyl-[acyl-carrier protein] reductase I: OXB_3559.
Step 5: Butyryl-[acp] + Malonyl-[acyl-carrier protein] => 3-Oxohexanoyl-[acp]. Butyryl-[acp] + Malonyl-[acyl-carrier protein] <=> 3-Oxohexanoyl-[acp] + CO2 + Acyl-carrier protein (R04952, EC 2.3.1.179). Catalysed by 3-oxoacyl-[acyl-carrier-protein] synthase II: OXB_1799.
Step 6: 3-Oxohexanoyl-[acp] => (3R)-3-Hydroxyhexanoyl-[acyl-carrier protein]. (3R)-3-Hydroxyhexanoyl-[acyl-carrier protein] + NADP+ <=> 3-Oxohexanoyl-[acp] + NADPH + H+ (R04953, EC 1.1.1.100). Catalysed by 3-oxoacyl-[acyl-carrier protein] reductase: OXB_0592, OXB_0781, OXB_1758, OXB_2012, OXB_2112, OXB_2602, OXB_3558.
Step 7: (3R)-3-Hydroxyhexanoyl-[acyl-carrier protein] => trans-Hex-2-enoyl-[acp]. (3R)-3-Hydroxyhexanoyl-[acyl-carrier protein] <=> trans-Hex-2-enoyl-[acp] + H2O (R04954, EC 4.2.1.59). Catalysed by 3-hydroxyacyl-[acyl-carrier-protein] dehydratase: OXB_1455.
Step 8: trans-Hex-2-enoyl-[acp] => Hexanoyl-[acp]. Hexanoyl-[acp] + NAD+ <=> trans-Hex-2-enoyl-[acp] + NADH + H+ (R04955, EC 1.3.1.9). Catalysed by enoyl-[acyl-carrier protein] reductase I: OXB_3559; enoyl-[acyl-carrier protein] reductase II: OXB_1206. Alternatively: Hexanoyl-[acp] + NADP+ <=> trans-Hex-2-enoyl-[acp] + NADPH + H+ (R04956, EC 1.3.1.10). Catalysed by enoyl-[acyl-carrier protein] reductase I: OXB_3559.
Step 9: Hexanoyl-[acp] + Malonyl-[acyl-carrier protein] => 3-Oxooctanoyl-[acp]. Hexanoyl-[acp] + Malonyl-[acyl-carrier protein] <=> 3-Oxooctanoyl-[acp] + CO2 + Acyl-carrier protein (R04957, EC 2.3.1.179). Catalysed by 3-oxoacyl-[acyl-carrier-protein] synthase II: OXB_1799.
Step 10: 3-Oxooctanoyl-[acp] => (3R)-3-Hydroxyoctanoyl-[acyl-carrier protein]. (3R)-3-Hydroxyoctanoyl-[acyl-carrier protein] + NADP+ <=> 3-Oxooctanoyl-[acp] + NADPH + H+ (R04536, EC 1.1.1.100). Catalysed by 3-oxoacyl-[acyl-carrier protein] reductase: OXB_0592, OXB_0781, OXB_1758, OXB_2012, OXB_2112, OXB_2602, OXB_3558.
Step 11: (3R)-3-Hydroxyoctanoyl-[acyl-carrier protein] => trans-Oct-2-enoyl-[acp]. (3R)-3-Hydroxyoctanoyl-[acyl-carrier protein] <=> trans-Oct-2-enoyl-[acp] + H2O (R04537, EC 4.2.1.59). Catalysed by 3-hydroxyacyl-[acyl-carrier-protein] dehydratase: OXB_1455.
Step 12: trans-Oct-2-enoyl-[acp] => Octanoyl-[acp]. Octanoyl-[acp] + NAD+ <=> trans-Oct-2-enoyl-[acp] + NADH + H+ (R04958, EC 1.3.1.9). Catalysed by enoyl-[acyl-carrier protein] reductase I: OXB_3559; enoyl-[acyl-carrier protein] reductase II: OXB_1206. Alternatively: Octanoyl-[acp] + NADP+ <=> trans-Oct-2-enoyl-[acp] + NADPH + H+ (R04959, EC 1.3.1.10). Catalysed by enoyl-[acyl-carrier protein] reductase I: OXB_3559.
Step 13: Octanoyl-[acp] + Malonyl-[acyl-carrier protein] => 3-Oxodecanoyl-[acp]. Octanoyl-[acp] + Malonyl-[acyl-carrier protein] <=> 3-Oxodecanoyl-[acp] + CO2 + Acyl-carrier protein (R04960, EC 2.3.1.179). Catalysed by 3-oxoacyl-[acyl-carrier-protein] synthase II: OXB_1799.
Step 14: 3-Oxodecanoyl-[acp] => (3R)-3-Hydroxydecanoyl-[acyl-carrier protein]. (3R)-3-Hydroxydecanoyl-[acyl-carrier protein] + NADP+ <=> 3-Oxodecanoyl-[acp] + NADPH (R04534, EC 1.1.1.100). Catalysed by 3-oxoacyl-[acyl-carrier protein] reductase: OXB_0592, OXB_0781, OXB_1758, OXB_2012, OXB_2112, OXB_2602, OXB_3558.
Step 15: (3R)-3-Hydroxydecanoyl-[acyl-carrier protein] => trans-Dec-2-enoyl-[acp]. (3R)-3-Hydroxydecanoyl-[acyl-carrier protein] <=> trans-Dec-2-enoyl-[acp] + H2O (R04535, EC 4.2.1.59). Catalysed by 3-hydroxyacyl-[acyl-carrier-protein] dehydratase: OXB_1455.
Step 16: trans-Dec-2-enoyl-[acp] => Decanoyl-[acp]. Decanoyl-[acp] + NAD+ <=> trans-Dec-2-enoyl-[acp] + NADH + H+ (R04961, EC 1.3.1.9). Catalysed by enoyl-[acyl-carrier protein] reductase I: OXB_3559; enoyl-[acyl-carrier protein] reductase II: OXB_1206. Alternatively: Decanoyl-[acp] + NADP+ <=> trans-Dec-2-enoyl-[acp] + NADPH + H+ (R04962, EC 1.3.1.10). Catalysed by enoyl-[acyl-carrier protein] reductase I: OXB_3559.
Step 17: Decanoyl-[acp] + Malonyl-[acyl-carrier protein] => 3-Oxododecanoyl-[acp]. Decanoyl-[acp] + Malonyl-[acyl-carrier protein] <=> 3-Oxododecanoyl-[acp] + CO2 + Acyl-carrier protein (R04963, EC 2.3.1.179). Catalysed by 3-oxoacyl-[acyl-carrier-protein] synthase II: OXB_1799.
Step 18: 3-Oxododecanoyl-[acp] => (3R)-3-Hydroxydodecanoyl-[acyl-carrier protein]. (3R)-3-Hydroxydodecanoyl-[acyl-carrier protein] + NADP+ <=> 3-Oxododecanoyl-[acp] + NADPH + H+ (R04964, EC 1.1.1.100). Catalysed by 3-oxoacyl-[acyl-carrier protein] reductase: OXB_0592, OXB_0781, OXB_1758, OXB_2012, OXB_2112, OXB_2602, OXB_3558.
Step 19: (3R)-3-Hydroxydodecanoyl-[acyl-carrier protein] => trans-Dodec-2-enoyl-[acp]. (3R)-3-Hydroxydodecanoyl-[acyl-carrier protein] <=> trans-Dodec-2-enoyl-[acp] + H2O (R04965, EC 4.2.1.59). Catalysed by 3-hydroxyacyl-[acyl-carrier-protein] dehydratase: OXB_1455.
Step 20: trans-Dodec-2-enoyl-[acp] => Dodecanoyl-[acyl-carrier protein]. Dodecanoyl-[acyl-carrier protein] + NAD+ <=> trans-Dodec-2-enoyl-[acp] + NADH + H+ (R04724, EC 1.3.1.9). Catalysed by enoyl-[acyl-carrier protein] reductase I: OXB_3559; enoyl-[acyl-carrier protein] reductase II: OXB_1206. Alternatively: Dodecanoyl-[acyl-carrier protein] + NADP+ <=> trans-Dodec-2-enoyl-[acp] + NADPH + H+ (R04725, EC 1.3.1.10). Catalysed by enoyl-[acyl-carrier protein] reductase I: OXB_3559.
Step 21: Dodecanoyl-[acyl-carrier protein] + Malonyl-[acyl-carrier protein] => 3-Oxotetradecanoyl-[acp]. Dodecanoyl-[acyl-carrier protein] + Malonyl-[acyl-carrier protein] <=> 3-Oxotetradecanoyl-[acp] + CO2 + Acyl-carrier protein (R04726, EC 2.3.1.179). Catalysed by 3-oxoacyl-[acyl-carrier-protein] synthase II: OXB_1799.
Step 22: 3-Oxotetradecanoyl-[acp] => (3R)-3-Hydroxytetradecanoyl-[acyl-carrier protein]. (3R)-3-Hydroxytetradecanoyl-[acyl-carrier protein] + NADP+ <=> 3-Oxotetradecanoyl-[acp] + NADPH + H+ (R04566, EC 1.1.1.100). Catalysed by 3-oxoacyl-[acyl-carrier protein] reductase: OXB_0592, OXB_0781, OXB_1758, OXB_2012, OXB_2112, OXB_2602, OXB_3558.
Step 23: (3R)-3-Hydroxytetradecanoyl-[acyl-carrier protein] => trans-Tetradec-2-enoyl-[acp]. (3R)-3-Hydroxytetradecanoyl-[acyl-carrier protein] <=> trans-Tetradec-2-enoyl-[acp] + H2O (R04568, EC 4.2.1.59). Catalysed by 3-hydroxyacyl-[acyl-carrier-protein] dehydratase: OXB_1455.
Step 24: trans-Tetradec-2-enoyl-[acp] => Tetradecanoyl-[acp]. Tetradecanoyl-[acp] + NAD+ <=> trans-Tetradec-2-enoyl-[acp] + NADH + H+ (R04966, EC 1.3.1.9). Catalysed by enoyl-[acyl-carrier protein] reductase I: OXB_3559; enoyl-[acyl-carrier protein] reductase II: OXB_1206. Alternatively: Tetradecanoyl-[acp] + NADP+ <=> trans-Tetradec-2-enoyl-[acp] + NADPH + H+ (R04967, EC 1.3.1.10). Catalysed by enoyl-[acyl-carrier protein] reductase I: OXB_3559.
Step 25: Tetradecanoyl-[acp] + Malonyl-[acyl-carrier protein] => 3-Oxohexadecanoyl-[acp]. Tetradecanoyl-[acp] + Malonyl-[acyl-carrier protein] <=> 3-Oxohexadecanoyl-[acp] + CO2 + Acyl-carrier protein (R04968, EC 2.3.1.179). Catalysed by 3-oxoacyl-[acyl-carrier-protein] synthase II: OXB_1799.
Step 26: 3-Oxohexadecanoyl-[acp] => (3R)-3-Hydroxypalmitoyl-[acyl-carrier protein]. (3R)-3-Hydroxypalmitoyl-[acyl-carrier protein] + NADP+ <=> 3-Oxohexadecanoyl-[acp] + NADPH + H+ (R04543, EC 1.1.1.100). Catalysed by 3-oxoacyl-[acyl-carrier protein] reductase: OXB_0592, OXB_0781, OXB_1758, OXB_2012, OXB_2112, OXB_2602, OXB_3558.
Step 27: (3R)-3-Hydroxypalmitoyl-[acyl-carrier protein] => trans-Hexadec-2-enoyl-[acp]. (3R)-3-Hydroxypalmitoyl-[acyl-carrier protein] <=> trans-Hexadec-2-enoyl-[acp] + H2O (R04544, EC 4.2.1.59). Catalysed by 3-hydroxyacyl-[acyl-carrier-protein] dehydratase: OXB_1455.
Step 28: trans-Hexadec-2-enoyl-[acp] => Hexadecanoyl-[acp]. Hexadecanoyl-[acp] + NAD+ <=> trans-Hexadec-2-enoyl-[acp] + NADH + H+ (R04969, EC 1.3.1.9). Catalysed by enoyl-[acyl-carrier protein] reductase I: OXB_3559; enoyl-[acyl-carrier protein] reductase II: OXB_1206. Alternatively: Hexadecanoyl-[acp] + NADP+ <=> trans-Hexadec-2-enoyl-[acp] + NADPH + H+ (R04970, EC 1.3.1.10). Catalysed by enoyl-[acyl-carrier protein] reductase I: OXB_3559.

beta-Oxidation (module M00087, complete in this genome)
Step 1: Palmitoyl-CoA => trans-Hexadec-2-enoyl-CoA. Palmitoyl-CoA + FAD <=> trans-Hexadec-2-enoyl-CoA + FADH2 (R01279, EC 1.3.8.7). Catalysed by acyl-CoA dehydrogenase: OXB_1250.
Step 2: trans-Hexadec-2-enoyl-CoA <=> (S)-3-Hydroxyhexadecanoyl-CoA. (S)-3-Hydroxyhexadecanoyl-CoA <=> trans-Hexadec-2-enoyl-CoA + H2O (R04738, EC 4.2.1.17). Catalysed by enoyl-CoA hydratase: OXB_1198; enoyl-CoA hydratase: OXB_0596, OXB_3205.
Step 3: (S)-3-Hydroxyhexadecanoyl-CoA <=> 3-Oxopalmitoyl-CoA. (S)-3-Hydroxyhexadecanoyl-CoA + NAD+ <=> 3-Oxopalmitoyl-CoA + NADH + H+ (R04737, EC 1.1.1.35). Catalysed by 3-hydroxyacyl-CoA dehydrogenase: OXB_0082.
Step 4: 3-Oxopalmitoyl-CoA <=> Tetradecanoyl-CoA + Acetyl-CoA. Tetradecanoyl-CoA + Acetyl-CoA <=> CoA + 3-Oxopalmitoyl-CoA (R03991, EC 2.3.1.16). Catalysed by acetyl-CoA acyltransferase: OXB_0081, OXB_1248.
Step 5: Tetradecanoyl-CoA => trans-Tetradec-2-enoyl-CoA. Tetradecanoyl-CoA + FAD <=> trans-Tetradec-2-enoyl-CoA + FADH2 (R03990, EC 1.3.8.7). Catalysed by acyl-CoA dehydrogenase: OXB_1250.
Step 6: trans-Tetradec-2-enoyl-CoA <=> (S)-3-Hydroxytetradecanoyl-CoA. (S)-3-Hydroxytetradecanoyl-CoA <=> trans-Tetradec-2-enoyl-CoA + H2O (R04740, EC 4.2.1.17). Catalysed by enoyl-CoA hydratase: OXB_1198; enoyl-CoA hydratase: OXB_0596, OXB_3205.
Step 7: (S)-3-Hydroxytetradecanoyl-CoA <=> 3-Oxotetradecanoyl-CoA. (S)-3-Hydroxytetradecanoyl-CoA + NAD+ <=> 3-Oxotetradecanoyl-CoA + NADH (R04739, EC 1.1.1.35). Catalysed by 3-hydroxyacyl-CoA dehydrogenase: OXB_0082.
Step 8: 3-Oxotetradecanoyl-CoA <=> Lauroyl-CoA + Acetyl-CoA. Lauroyl-CoA + Acetyl-CoA <=> CoA + 3-Oxotetradecanoyl-CoA (R03858, EC 2.3.1.16). Catalysed by acetyl-CoA acyltransferase: OXB_0081, OXB_1248.
Step 9: Lauroyl-CoA => 2-trans-Dodecenoyl-CoA. Lauroyl-CoA + FAD <=> 2-trans-Dodecenoyl-CoA + FADH2 (R03857, EC 1.3.8.7). Catalysed by acyl-CoA dehydrogenase: OXB_1250.
Step 10: 2-trans-Dodecenoyl-CoA <=> (S)-3-Hydroxydodecanoyl-CoA. (S)-3-Hydroxydodecanoyl-CoA <=> 2-trans-Dodecenoyl-CoA + H2O (R04170, EC 4.2.1.17). Catalysed by enoyl-CoA hydratase: OXB_1198; enoyl-CoA hydratase: OXB_0596, OXB_3205.
Step 11: (S)-3-Hydroxydodecanoyl-CoA <=> 3-Oxododecanoyl-CoA. (S)-3-Hydroxydodecanoyl-CoA + NAD+ <=> 3-Oxododecanoyl-CoA + NADH + H+ (R04741, EC 1.1.1.35). Catalysed by 3-hydroxyacyl-CoA dehydrogenase: OXB_0082.
Step 12: 3-Oxododecanoyl-CoA <=> Decanoyl-CoA + Acetyl-CoA. Decanoyl-CoA + Acetyl-CoA <=> CoA + 3-Oxododecanoyl-CoA (R04742, EC 2.3.1.16). Catalysed by acetyl-CoA acyltransferase: OXB_0081, OXB_1248.
Step 13: Decanoyl-CoA => trans-Dec-2-enoyl-CoA. Decanoyl-CoA + FAD <=> trans-Dec-2-enoyl-CoA + FADH2 (R04754, EC 1.3.8.7). Catalysed by acyl-CoA dehydrogenase: OXB_1250.
Step 14: trans-Dec-2-enoyl-CoA <=> (S)-Hydroxydecanoyl-CoA. (S)-Hydroxydecanoyl-CoA <=> trans-Dec-2-enoyl-CoA + H2O (R04744, EC 4.2.1.17). Catalysed by enoyl-CoA hydratase: OXB_1198; enoyl-CoA hydratase: OXB_0596, OXB_3205.
Step 15: (S)-Hydroxydecanoyl-CoA <=> 3-Oxodecanoyl-CoA. (S)-Hydroxydecanoyl-CoA + NAD+ <=> 3-Oxodecanoyl-CoA + NADH + H+ (R04743, EC 1.1.1.35). Catalysed by 3-hydroxyacyl-CoA dehydrogenase: OXB_0082.
Step 16: 3-Oxodecanoyl-CoA <=> Octanoyl-CoA + Acetyl-CoA. Octanoyl-CoA + Acetyl-CoA <=> CoA + 3-Oxodecanoyl-CoA (R03778, EC 2.3.1.16). Catalysed by acetyl-CoA acyltransferase: OXB_0081, OXB_1248.
Step 17: Octanoyl-CoA => trans-Oct-2-enoyl-CoA. Octanoyl-CoA + FAD <=> trans-Oct-2-enoyl-CoA + FADH2 (R03777, EC 1.3.8.7). Catalysed by acyl-CoA dehydrogenase: OXB_1250.
Step 18: trans-Oct-2-enoyl-CoA <=> (S)-3-Hydroxyoctanoyl-CoA. (S)-3-Hydroxyoctanoyl-CoA <=> trans-Oct-2-enoyl-CoA + H2O (R04746, EC 4.2.1.17). Catalysed by enoyl-CoA hydratase: OXB_1198; enoyl-CoA hydratase: OXB_0596, OXB_3205.
Step 19: (S)-3-Hydroxyoctanoyl-CoA <=> 3-Oxooctanoyl-CoA. (S)-3-Hydroxyoctanoyl-CoA + NAD+ <=> 3-Oxooctanoyl-CoA + NADH + H+ (R04745, EC 1.1.1.35). Catalysed by 3-hydroxyacyl-CoA dehydrogenase: OXB_0082.
Step 20: 3-Oxooctanoyl-CoA <=> Hexanoyl-CoA + Acetyl-CoA. Hexanoyl-CoA + Acetyl-CoA <=> CoA + 3-Oxooctanoyl-CoA (R04747, EC 2.3.1.16). Catalysed by acetyl-CoA acyltransferase: OXB_0081, OXB_1248.
Step 21: Hexanoyl-CoA => trans-Hex-2-enoyl-CoA. Hexanoyl-CoA + FAD <=> trans-Hex-2-enoyl-CoA + FADH2 (R04751, EC 1.3.8.1, 1.3.8.7). Catalysed by butyryl-CoA dehydrogenase: OXB_1403; acyl-CoA dehydrogenase: OXB_1250.
Step 22: trans-Hex-2-enoyl-CoA <=> (S)-Hydroxyhexanoyl-CoA. (S)-Hydroxyhexanoyl-CoA <=> trans-Hex-2-enoyl-CoA + H2O (R04749, EC 4.2.1.17). Catalysed by enoyl-CoA hydratase: OXB_1198.
Step 23: (S)-Hydroxyhexanoyl-CoA <=> 3-Oxohexanoyl-CoA. (S)-Hydroxyhexanoyl-CoA + NAD+ <=> 3-Oxohexanoyl-CoA + NADH + H+ (R04748, EC 1.1.1.35). Catalysed by 3-hydroxyacyl-CoA dehydrogenase: OXB_0082.
Step 24: 3-Oxohexanoyl-CoA <=> Butanoyl-CoA + Acetyl-CoA. Acetyl-CoA + Butanoyl-CoA <=> CoA + 3-Oxohexanoyl-CoA (R01177, EC 2.3.1.16, 2.3.1.9). Catalysed by acetyl-CoA C-acetyltransferase: OXB_0597, OXB_1400, OXB_2146, OXB_2681; acetyl-CoA acyltransferase: OXB_0081, OXB_1248.
Step 25: Butanoyl-CoA <=> Crotonoyl-CoA. Butanoyl-CoA + FAD <=> FADH2 + Crotonoyl-CoA (R01175, EC 1.3.8.1, 1.3.8.7). Catalysed by butyryl-CoA dehydrogenase: OXB_1403; acyl-CoA dehydrogenase: OXB_1250.
Step 26: Crotonoyl-CoA <=> (S)-3-Hydroxybutanoyl-CoA. (S)-3-Hydroxybutanoyl-CoA <=> Crotonoyl-CoA + H2O (R03026, EC 4.2.1.17). Catalysed by enoyl-CoA hydratase: OXB_1198; enoyl-CoA hydratase: OXB_0596, OXB_3205.
Step 27: (S)-3-Hydroxybutanoyl-CoA <=> Acetoacetyl-CoA. (S)-3-Hydroxybutanoyl-CoA + NAD+ <=> Acetoacetyl-CoA + NADH + H+ (R01975, EC 1.1.1.35). Catalysed by 3-hydroxyacyl-CoA dehydrogenase: OXB_0082.
Step 28: Acetoacetyl-CoA <=> Acetyl-CoA. 2 Acetyl-CoA <=> CoA + Acetoacetyl-CoA (R00238, EC 2.3.1.16, 2.3.1.9). Catalysed by acetyl-CoA C-acetyltransferase: OXB_0597, OXB_1400, OXB_2146, OXB_2681; acetyl-CoA acyltransferase: OXB_0081, OXB_1248.

Fatty acid biosynthesis, initiation (module M00082, complete in this genome)
Step 1: Acetyl-CoA => Malonyl-CoA. ATP + Acetyl-CoA + HCO3- <=> ADP + Orthophosphate + Malonyl-CoA (R00742, EC 6.4.1.2). Catalysed by acetyl-CoA carboxylase, biotin carboxylase subunit: OXB_1945, OXB_2750; acetyl-CoA carboxylase carboxyl transferase subunit alpha: OXB_3273; acetyl-CoA carboxylase carboxyl transferase subunit beta: OXB_3274; acetyl-CoA carboxylase biotin carboxyl carrier protein: OXB_1946, OXB_2751.
Step 2: Malonyl-CoA => Malonyl-[acyl-carrier protein]. Malonyl-CoA + Acyl-carrier protein <=> CoA + Malonyl-[acyl-carrier protein] (R01626, EC 2.3.1.39). Catalysed by [acyl-carrier-protein] S-malonyltransferase: OXB_2011.
Step 3: From the substrate of step 1: Acetyl-CoA => Acetyl-[acyl-carrier protein]. Reaction R01624. No gene is listed for this step.
Step 4: Acetyl-[acyl-carrier protein] + Malonyl-[acyl-carrier protein] => Acetoacetyl-[acp]. Reaction R04355 (OXB_1799), as in step 1 of module M00083.
* Alternative to steps 3-4: Acetyl-CoA + Malonyl-[acyl-carrier protein] => Acetoacetyl-[acp]. Acetyl-CoA + Malonyl-[acyl-carrier protein] <=> Acetoacetyl-[acp] + CoA + CO2 (R10707, EC 2.3.1.180). Catalysed by 3-oxoacyl-[acyl-carrier-protein] synthase III: OXB_1798, OXB_2604, OXB_2611.

Further reactions
* Hexadecanoic acid => Palmitoyl-CoA. ATP + Hexadecanoic acid + CoA <=> AMP + Palmitoyl-CoA + Diphosphate (R01280, EC 6.2.1.3). Catalysed by long-chain-fatty-acid---CoA ligase: OXB_0284, OXB_0598, OXB_0602, OXB_1672, OXB_3207.
* Hexadecanoyl-[acp] => 3-Oxostearoyl-[acp]. Hexadecanoyl-[acp] + Malonyl-[acyl-carrier protein] <=> 3-Oxostearoyl-[acp] + Acyl-carrier protein + CO2 (R07762, EC 2.3.1.179). Catalysed by 3-oxoacyl-[acyl-carrier-protein] synthase II: OXB_1799.
* 3-Oxostearoyl-[acp] => (3R)-3-Hydroxyoctadecanoyl-[acyl-carrier protein]. 3-Oxostearoyl-[acp] + NADPH + H+ <=> (3R)-3-Hydroxyoctadecanoyl-[acyl-carrier protein] + NADP+ (R07763, EC 1.1.1.100). Catalysed by 3-oxoacyl-[acyl-carrier protein] reductase: OXB_0592, OXB_0781, OXB_1758, OXB_2012, OXB_2112, OXB_2602, OXB_3558.
* (3R)-3-Hydroxyoctadecanoyl-[acyl-carrier protein] => (2E)-Octadecenoyl-[acp]. (3R)-3-Hydroxyoctadecanoyl-[acyl-carrier protein] <=> (2E)-Octadecenoyl-[acp] + H2O (R07764, EC 2.3.1.-, 4.2.1.-). Catalysed by 3-hydroxyacyl-[acyl-carrier-protein] dehydratase: OXB_1455.
* (2E)-Octadecenoyl-[acp] => Octadecanoyl-[acyl-carrier protein]. (2E)-Octadecenoyl-[acp] + NADH + H+ <=> Octadecanoyl-[acyl-carrier protein] + NAD+ (R07765, EC 1.3.1.9). Catalysed by enoyl-[acyl-carrier protein] reductase I: OXB_3559; enoyl-[acyl-carrier protein] reductase II: OXB_1206.

Modules complete in this genome
* beta-Oxidation, acyl-CoA synthesis (M00086)
* Fatty acid biosynthesis, initiation (M00082)
* Fatty acid biosynthesis, elongation (M00083)
* beta-Oxidation (M00087)
